Cardiolipin Biosynthesis CL(16:1(9Z)/16:0/18:4(6Z,9Z,12Z,15Z)/22:5(7Z,10Z,13Z,16Z,19Z)) (SMP0209625)

Organism: Homo sapiens
Category: Metabolite Pathway / Metabolic

Description:
Cardiolipin (CL) is an important component of the inner mitochondrial membrane where it constitutes about 20% of the total lipid composition. It is essential for the optimal function of numerous enzymes that are involved in mitochondrial energy metabolism (Wikipedia). Cardiolipin biosynthesis occurs mainly in the mitochondria, but there also exists an alternative synthesis route for CDP-diacylglycerol that takes place in the endoplasmic reticulum. This second route may supplement this pathway. All membrane-localized enzymes are coloured dark green in the image. First, dihydroxyacetone phosphate (or glycerone phosphate) from glycolysis is used by the cytosolic enzyme glycerol-3-phosphate dehydrogenase [NAD(+)] to synthesize sn-glycerol 3-phosphate. Second, the mitochondrial outer membrane enzyme glycerol-3-phosphate acyltransferase esterifies an acyl-group to the sn-1 position of sn-glycerol 3-phosphate to form 1-acyl-sn-glycerol 3-phosphate (lysophosphatidic acid or LPA). Third, the enzyme 1-acyl-sn-glycerol-3-phosphate acyltransferase converts LPA into phosphatidic acid (PA or 1,2-diacyl-sn-glycerol 3-phosphate) by esterifying an acyl-group to the sn-2 position of the glycerol backbone. PA is then transferred to the inner mitochondrial membrane to continue cardiolipin synthesis. Fourth, magnesium-dependent phosphatidate cytidylyltransferase catalyzes the conversion of PA into CDP-diacylglycerol. Fifth, CDP-diacylglycerol--glycerol-3-phosphate 3-phosphatidyltransferase synthesizes phosphatidylglycerophosphate (PGP). Sixth, phosphatidylglycerophosphatase and protein-tyrosine phosphatase dephosphorylates PGP to form phosphatidylglycerol (PG). Last, cardiolipin synthase catalyzes the synthesis of cardiolipin by transferring a phosphatidyl group from a second CDP-diacylglycerol to PG. It requires a divalent metal cation cofactor.

Reactions among these elements:
1. Cytidine triphosphate + PA(16:1(9Z)/16:0) => Pyrophosphate + CDP-DG(16:1(9Z)/16:0); catalyst: Phosphatidate cytidylyltransferase 2 (CDS2)
2. Dihydroxyacetone phosphate + NADH => Glycerol 3-phosphate + NAD; catalyst: Glycerol-3-phosphate dehydrogenase [NAD(+)], cytoplasmic (GPD1)
3. CDP-DG(16:1(9Z)/16:0) + Glycerol 3-phosphate => PGP(16:1(9Z)/16:0) + Cytidine monophosphate; catalyst: CDP-diacylglycerol--glycerol-3-phosphate 3-phosphatidyltransferase, mitochondrial (PGS1)

Proteins:
Glycerol-3-phosphate dehydrogenase [NAD(+)], cytoplasmic (GPD1, P21695); 1-Acyl-sn-glycerol-3-phosphate acyltransferase epsilon (AGPAT5, Q9NUQ2); Phosphatidate cytidylyltransferase 2 (CDS2, O95674); CDP-diacylglycerol--glycerol-3-phosphate 3-phosphatidyltransferase, mitochondrial (PGS1, Q32NB8); Phosphatidylglycerophosphatase and protein-tyrosine phosphatase 1 (PTPMT1, Q8WUK0); Glycerol-3-phosphate acyltransferase

Genes in the diagram:
GPAM

Metabolites:
CDP-DG(16:1(9Z)/16:0); Coenzyme A; Cytidine monophosphate; Cytidine triphosphate; Dihydroxyacetone phosphate; Glycerol 3-phosphate; Hydrogen Ion; LysoPA(16:1(9Z)/0:0); NAD; NADH; PA(16:1(9Z)/16:0); PG(16:0/16:0); PGP(16:1(9Z)/16:0); Phosphate; Pyrophosphate; Water

References:
PMID 16678169, PMID 21173190, PMID 22409430, PMID 16460752, PMID 24549054, PMID 7772607, PMID 14702039, PMID 17974005